One subsystem of carveme_model (C-CoMP-STC/GEM-mit1002), a genome-scale metabolic model of an organism or community that the file does not name: 4 reactions.
The model file names no subsystems; reactions are grouped by the subsystem or pathway that their identifiers have in BiGG, VMH, KEGG or MetaCyc, so a group may be only a fragment of its pathway.

- CoA + H2O → 2 H+ + Pantetheine 4'-phosphate + Adenosine 3',5'-bisphosphate in the cytosol. Acyl Carrier Protein Synthase (EC 3.6.1.-), no gene assigned. KEGG R10747; MetaNetX MNXR95402.
- D-4'-Phosphopantothenate + CTP + L-Cysteine → N-((R)-4-Phosphopantothenoyl)-L-cysteine + CDP + H+ + Phosphate in the cytosol. Phosphopantothenate-cysteine ligase (EC 6.3.2.5), no gene assigned. MetaNetX MNXR103118.
- 5-amino-1-(5-phospho-D-ribosyl)imidazole → 5-hydroxybenzimidazole + Formate + Ammonium + Phosphate in the cytosol. 5-hydroxybenzimidazole synthase, no gene assigned. MetaNetX MNXR95077.
- 5-hydroxybenzimidazole + 2 S-Adenosyl-L-methionine + NADPH → 2 S-Adenosyl-L-homocysteine + 5,6-Dimethylbenzimidazole + H2O + H+ + NADP+ in the cytosol. 5-hydroxybenzimidazole methyltransferase, no gene assigned. MetaNetX MNXR95075.

Subsystem: Vitamins and Cofactor Biosynthesis